phaeogem Phytophthora infestans: glycerol degradation to butanol
Organism: Phytophthora infestans
6 reactions and 43 genes.

1. 2-Phospho-D-glycerate hydro-lyase (2PGADEHYDRAT-RXN)
   2-phospho-D-glycerate ⇌ phosphoenolpyruvate + H2O  (cytosol)
   Genes: (PITG_03700T0 and PITG_03698T0) or (PITG_16057T0) or (PITG_14195T0) or (PITG_20261T0)

2. ATP:pyruvate O2-phosphotransferase (PEPDEPHOS-RXN)
   H+ + phosphoenolpyruvate + ADP → ATP + pyruvate  (cytosol)
   Genes: (PITG_07405T0) or (PITG_09393T0 and PITG_09394T0 and PITG_09400T0) or (PITG_16335T0) or (PITG_02757T0)

3. 2-Phospho-D-glycerate 2,3-phosphomutase (3PGAREARR-RXN)
   2-phospho-D-glycerate ⇌ 3-phospho-D-glycerate  (cytosol)
   Genes: (PITG_09449T0) or (PITG_07400T0) or (PITG_13749T0) or (PITG_03792T0) or (PITG_20694T0) or (PITG_17966T0)

4. ATP:3-phospho-D-glycerate 1-phosphotransferase (PHOSGLYPHOS-RXN)
   3-phospho-D-glycerate + ATP ⇌ 3-phospho-D-glyceroyl phosphate + ADP  (cytosol)
   Genes: (PITG_00132T0) or (PITG_05946T0) or (PITG_05314T0) or (PITG_19932T0) or (PITG_14846T0 and PITG_14847T0) or (PITG_15640T0) or (PITG_02275T0 and PITG_02276T0 and PITG_02274T0 and PITG_13341T0) or (PITG_09402T0) or (PITG_02276T0 and PITG_02275T0 and PITG_13341T0 and PITG_15640T0 and PITG_02274T0)

5. D-Glyceraldehyde-3-phosphate:NAD+ oxidoreductase(phosphorylating) (GAPOXNPHOSPHN-RXN)
   D-glyceraldehyde 3-phosphate + phosphate + NAD+ ⇌ H+ + 3-phospho-D-glyceroyl phosphate + NADH  (cytosol)
   Genes: (PITG_17130T0) or (PITG_07887T0) or (PITG_19961T0) or (PITG_20970T0 and PITG_01939T0 and PITG_01938T0 and PITG_01940T0) or (PITG_16048T0) or (PITG_13116T0 and PITG_03078T0) or (PITG_16047T0) or (PITG_19493T0) or (PITG_22103T0) or (PITG_19495T0)

6. D-Glyceraldehyde-3-phosphate ketol-isomerase (TRIOSEPISOMERIZATION-RXN)
   D-glyceraldehyde 3-phosphate ⇌ glycerone phosphate  (cytosol)
   Genes: (PITG_09402T0) or (PITG_13116T0 and PITG_03078T0) or (PITG_16048T0) or (PITG_19961T0) or (PITG_00132T0)